40041.89 (emmamglass/Bacterial_Pathogens_GENRE_Database): Reactions with no subsystem
Organism: Streptococcus equi subsp. zooepidemicus
125 reactions and 114 genes.
The model names genes by KEGG entries, such as taci:TDSAC_1224. These are probably homologs, not this organism's own genes.

1. CTP,CTP,ATP:tRNA cytidylyl,cytidylyl,adenylyltransferase, EC 2.7.7.72
   tRNA precursor + 2 CTP + ATP <-> tRNA with a 3' CCA end + 3 PPi  (cytosol)
   Genes: taci:TDSAC_1224 or jda:BW727_100661 or seq:SZO_08740

2. ATP:tRNA adenylyltransferase, EC 2.7.7.72
   tRNA with a 3' CC + ATP <-> H+ + PPi + tRNA with a 3' CCA end  (cytosol)
   Genes: taci:TDSAC_1224 or jda:BW727_100661 or seq:SZO_08740

3. CTP:tRNA cytidylyltransferase, EC 2.7.7.72
   CTP + tRNA precursor <-> tRNA with a 3' cytidine + PPi  (cytosol)
   Genes: taci:TDSAC_1224 or jda:BW727_100661 or seq:SZO_08740

4. CTP:tRNA cytidylyltransferase, EC 2.7.7.72
   CTP + tRNA with a 3' cytidine <-> tRNA with a 3' CC + PPi + H+  (cytosol)
   Genes: taci:TDSAC_1224 or jda:BW727_100661 or seq:SZO_08740

5. Starch Synthase, EC 2.4.1.21
   ADPglucose <-> Amylose + ADP  (cytosol)
   Genes: ecl:EcolC_3180 or tcb:TCARB_0721 or sequ:Q426_05220

6. 1,4-alpha-glucan branching enzyme / starch branching enzyme class II (SBE2-1), EC 2.4.1.18
   2 Amylose <-> Starch  (cytosol)
   Genes: sezo:SeseC_01057

7. [matodextrin has been excluded, C unbalanced]beta-amylase (BMY1) / 1,4-alpha-D-glucan maltohydrolase, EC 3.2.1.2
   H2O + Starch <-> Maltose  (cytosol)
   Genes: sezo:SeseC_02326 or seq:SZO_07000 or ag:AAA22233 or seq:SZO_05490

8. Alpha-Amylase, Amy3, Putative / 1,4-Alpha-D-Glucan Glucanohydrolase, Putative, EC 3.2.1.1
   Starch <-> Dextrin  (cytosol)
   Genes: sezo:SeseC_02326 or seq:SZO_05490

9. Isomaltase, EC 3.2.1.10
   2 H2O + Dextrin <-> 2 ALPHA-D-GLUCOSE  (cytosol)
   Genes: tur:AT726_07565

10. R06199, EC 3.2.1.10, 3.2.1.3
   H2O + Dextrin <-> ALPHA-D-GLUCOSE  (cytosol)
   Genes: tur:AT726_07565

11. ADP Glucose Pyrophosphorylase, EC 2.7.7.27
   50 ATP + 50 Glucose-1-phosphate <-> 50 ADP + 50 PPi + Starch  (cytosol)

12. Pled, EC 2.7.7.65
   2 GTP <-> cdiGMP + 2 PPi + 2 H+  (cytosol)
   Genes: mthr:MSTHT_0740 or hebr:AEBR_0662 or mac:MA_2445 or mpy:Mpsy_1340 or asoc:CB4_03438 or fgg:FSB75_09435

13. Udp Glucose Nad 6 Oxidoreductase
   NAD + UDP-glucose + H2O -> NADH + UDPglucuronate + 4 H+  (cytosol)
   Genes: seq:SZO_01710

14. Alpha-D-Glucuronate:N-Acetyl-Beta-D-Galactosaminyl-(1->4)-Beta-D-Glucuronosyl-Proteoglycan 3-Beta-Glucuronosyltransferase, EC 2.4.1.226
   N-Acetyl-beta-D-galactosaminyl-(1->4)-beta-D- glucuronosylproteoglycan + UDPglucuronate <-> beta-D-Glucuronosyl-(1->3)-N-acetyl-beta-D-galactosaminyl-(1->4)- beta-D-glucuronosylproteoglycan + UDP  (cytosol)
   Genes: this:HZT40_01845

15. rxn03282, EC 1.1.1.1
   5beta-Cholestane-3alpha,7alpha,26-triol + NAD <-> 3alpha,7alpha-Dihydroxy-5beta-cholestan-26-al + NADH + H+  (cytosol)
   Genes: std:SPPN_10495

16. ATP:adenylylsulfate 3'-phosphotransferase, EC 2.7.1.25
   Adenylylselenate + ATP <-> 3'-Phosphoadenylylselenate + ADP + H+  (cytosol)
   Genes: rpe:RPE_1761 or dvn:HQ394_03370 or fer:FNB15_04195 or gur:Gura_3828 or bvl:BF3285c1_0489

17. 3'(2'),5'-BISPHOSPHATE-NUCLEOTIDASE-RXN, EC 3.1.3.7
   Adenosine 3-5-bisphosphate + H2O -> Phosphate + AMP  (cytosol)
   Genes: ckl:CKL_1433 or clz:BIU88_05175 or kst:KSMBR1_2007 or seq:SZO_12070 or dal:Dalk_2742

18. 6-Phospho-Beta-D-Glucosyl-(1->4)-D-Glucose 6-Phosphoglucohydrolase, EC 3.2.1.86
   cellobiose 6-phoshate + H2O <-> beta-D-Glucose + beta-D-Glucose 6-phosphate  (cytosol)
   Genes: sez:Sez_1506 or seq:SZO_06840 or absi:A9CBEGH2_20050 or sezo:SeseC_01767

19. acyl-ACP:sn-glycerol-3-phosphate 1-O-acyltransferase, EC 2.3.1.15
   Acyl-[acyl-carrier protein] + Glycerol-3-phosphate <-> 1-Acyl-sn-glycerol 3-phosphate + ACP  (cytosol)
   Genes: seu:SEQ_1341 or seq:SZO_00230

20. acyl-ACP:1-acyl-sn-glycerol-3-phosphate 2-O-acyltransferase, EC 2.3.1.51
   1-Acyl-sn-glycerol 3-phosphate + Acyl-[acyl-carrier protein] <-> 1,2-diacyl-sn-glycerol 3-phosphate + ACP  (cytosol)
   Genes: sequ:Q426_06070

21. glycoprotein-phosphatidylinositol phosphatidohydrolase, EC 3.1.4.50
   H2O <-> 1,2-diacyl-sn-glycerol 3-phosphate  (cytosol)

22. glycerol-3-phosphate acyltransferase (C14:0), EC 2.3.1.15
   Glycerol-3-phosphate + Myristoyl-ACP <-> 1-tetradecanoyl-sn-glycerol 3-phosphate + ACP  (cytosol)

23. rxn42534_c
   ATP + SALC + ACP <-> PPi + AMP  (cytosol)

24. 1-tetradecanoyl-sn-glycerol 3-phosphate O-acyltransferase (n-C14:0), EC 2.3.1.51
   1-tetradecanoyl-sn-glycerol 3-phosphate + H+ + Myristoyl-ACP <-> 1,2-ditetradecanoyl-sn-glycerol 3-phosphate + ACP  (cytosol)

25. Butyryl [Acyl Carrier Protein] Malonyl [Acyl Carrier Protein] C Acyltransferase Decarboxylating
   18 H+ + 15 Butyryl-ACP + 4 Malonyl-acyl-carrierprotein- <-> 4 CO2 + 4 3-Oxohexanoyl-[acp] + 15 ACP  (cytosol)

26. rxn45209_c
   ATP + ocdca + ACP <-> PPi + AMP  (cytosol)

27. diacylglycerol kinase (n-C14:0), EC 2.7.1.107
   1,2-Diacyl-sn-glycerol ditetradecanoyl + ATP <-> 1,2-ditetradecanoyl-sn-glycerol 3-phosphate + ADP  (cytosol)

28. CDP-Diacylglycerol pyrophostatase (n-C14:0), EC 3.6.1.26
   CDP-1,2-ditetradecanoylglycerol + H2O <-> CMP + H+ + 1,2-ditetradecanoyl-sn-glycerol 3-phosphate  (cytosol)

29. Hydrogen Sulfide Nadp Oxidoreductase
   H2S + 3 H2O + NADP <-> Sulfite + NADPH + 5 H+  (cytosol)
   Genes: rpc:RPC_0660 or ble:BleG1_0799

30. O3-Acetyl-L-serine acetate-lyase (adding hydrogen sulfide), EC 2.5.1.47, 2.5.1.49
   H2S2O3 + O-Acetyl-L-serine + trdrd <-> Acetate + H+ + Sulfite + L-Cysteine + trdox  (cytosol)
   Genes: mgy:MGMSRv2__0393 or sezo:SeseC_02074

31. Citrate Oxaloacetate-Lyase (Forming Acetate From The Pro-S Carboxymethyl Group Of Citrate), EC 4.1.3.6
   Citrate <-> Acetate + Oxaloacetate  (cytosol)
   Genes: sequ:Q426_04225 or seu:SEQ_1199 or seq:SZO_09760

32. Acetate:citrate-(pro-3S)-lyase(thiol-form) ligase (AMP-forming), EC 6.2.1.22
   Citrate (pro-3S)-lyase (thiol form) + ATP + Acetate <-> Citrate (pro-3S)-lyase (acetyl form) + PPi + AMP + H+  (cytosol)
   Genes: seu:SEQ_1211

33. rxn11118
   2 L-Cysteine -> 2 H+ + L-Cystine  (cytosol)

34. Protein Synthesis C
   1.527 L-Glutamate + 0.044 Glycine + 1.153 L-Alanine + 5.7e-05 L-Lysine + 0.414 L-Aspartate + 0.096 L-Arginine + 0.612 L-Serine + 0.123 L-Methionine + 0.004 L-Tryptophan + 0.313 L-Phenylalanine + 0.244 L-Tyrosine + 1.509 L-Leucine + 0.091 L-Histidine + 0.762 L-Proline + 0.249 L-Valine + 0.175 L-Threonine + 0.464 L-Isoleucine + 0.031 L-Cystine <-> Protein  (cytosol)

35. alpha-1,4-glucan-protein synthase (UDP-forming), EC 2.4.1.112
   Protein + UDP-GLUCOSE <-> Cpd-8540 + UDP  (cytosol)

36. alpha-1,4-glucan-protein synthase (UDP-forming), EC 2.4.1.112
   General-Protein-Substrates + UDP-GLUCOSE <-> UDP + Cpd-8540  (cytosol)

37. Ubiquitin Thiolesterase Otubain-Like Protein, EC 3.4.-.-
   N6,N6,N6-Trimethyl-L-lysine + Protein <-> Protein N6,N6,N6-trimethyl-L-lysine + H2O  (cytosol)

38. rxn05787
   Protein <-> L-Glutamyl-tRNA-Glu  (cytosol)

39. L Glutamate Trna Glu Ligase Amp Forming
   33 ATP + 26 L-Glutamate + 12 tRNA-Glu <-> 22 PPi + 43 AMP + 39 H+ + 6 L-Glutamyl-tRNA-Glu  (cytosol)

40. Glutamyl-tRNA synthetase, mitochondrial
   ATP + L-Glutamate <-> PPi + AMP + L-Glutamyl-tRNA-Glu  (cytosol)

41. Protein synthesis (B. subtilis)
   0.4928 L-Glutamate + 0.7723 Glycine + 0.5051 L-Alanine + 0.6114 L-Lysine + 0.2801 L-Aspartate + 0.3653 L-Arginine + 0.4928 L-Glutamine + 0.4091 L-Serine + 0.2145 L-Methionine + 0.1028 L-Tryptophan + 0.3329 L-Phenylalanine + 0.2097 L-Tyrosine + 0.1073 L-Cysteine + 0.6555 L-Leucine + 0.1546 L-Histidine + 0.3041 L-Proline + 0.2801 L-Asparagine + 0.5807 L-Valine + 0.3526 L-Threonine + 0.5107 L-Isoleucine <-> Protein  (cytosol)

42. biotin-synthase--ala-L-producing
   Dethiobiotin + 2 S-Adenosyl-L-methionine + L-Cysteine -> L-Alanine + 2 L-Methionine + BIOT + 2 Deoxyadenosine  (cytosol)

43. N-Acetylmuramoyl-Ala amidohydrolase, EC 3.5.1.28
   N-Acetylmuramoyl-Ala + H2O <-> N-Acetyl-D-muramoate + L-Alanine  (cytosol)
   Genes: aoe:Clos_2439 or ssa:SSA_0257 or baco:OXB_0356 or ess:ATZ33_17515 or bhan:CGC63_04110 or cdj:BFC22_03470

44. Protein biosynthesis
   0.5 L-Alanine + 0.25 L-Arginine + 0.5 L-Asparagine + 0.5 L-Aspartate + 0.05 L-Cysteine + 0.25 L-Glutamine + 0.5 L-Glutamate + 0.5 Glycine + 0.05 L-Histidine + 0.5 L-Isoleucine + 0.5 L-Leucine + 0.5 L-Lysine + 0.25 L-Methionine + 0.5 L-Phenylalanine + 0.25 L-Proline + 0.5 L-Serine + 0.5 L-Threonine + 0.05 L-Tryptophan + 0.25 L-Tyrosine + 0.5 L-Valine + H2O + 20 ATP -> Protein biosynthesis + 20 ADP + 20 Phosphate  (cytosol)

45. Biomass Reaction
   0.4 Protein biosynthesis + 0.15 RNA transcription + 0.05 DNA replication + 0.05 Lipid + 0.2 Cell Wall polymer + 0.2 Cofactor Pool + 20 H2O + 20 ATP -> Biomass + 20 ADP + 20 Phosphate  (cytosol)

46. Cofactor Pool
   0.005 Mg + 0.005 Na+ + 0.005 Ca2+ + 0.005 Fe2+ + 0.005 K+ + 0.005 BIOT + 0.005 PAN + 0.005 Pyridoxol + 0.005 Folate + 0.005 Nicotinamide + 0.005 ABEE + 0.005 Riboflavin + 0.005 Thiamin + 0.005 Co2+ + 0.005 Mn2+ + 0.005 Cl- + 0.005 Acetyl-CoA + 0.0005 CoA + 0.0005 FAD + 0.005 NAD + 0.005 NADH + 0.005 NADP + 0.005 NADPH + 0.005 ATP + 0.005 ADP + 0.5 Phosphate + 0.005 PPi + 0.005 GTP + 0.005 GDP -> Cofactor Pool  (cytosol)

47. 2'-Deoxyribonucleoside Triphosphate:Oxydized-Thioredoxin 2'-Oxidoreductase, EC 1.17.4.2
   2'-Deoxyribonucleoside triphosphate + H2O + trdox <-> Ribonucleoside triphosphate + trdrd  (cytosol)
   Genes: cfm:BJL90_04050

48. Udp-Glucose:1,2-Diacyl-3-O-(Alpha-D-Glucopyranosyl)-Sn-Glycerol (1->2) Glucosyltransferase, EC 2.4.1.208
   1,2-Diacyl-3-O-(alpha-D-glucopyranosyl)-sn-glycerol + UDP-glucose <-> Glcalpha1->2Glcalpha1->3acyl2Gro + UDP  (cytosol)
   Genes: seq:SZO_05500

49. Monocarboxylic acid amide amidohydrolase, EC 3.5.1.4
   Monocarboxylic acid amide + H2O <-> Carboxylic acid + NH3  (cytosol)
   Genes: vei:Veis_0353 or lagg:B0E33_10030 or seu:SEQ_1347

50. tRNA-guanine:queuine tRNA-ribosyltransferase, EC 2.4.2.29
   Base Q + tRNA guanine <-> tRNA queuine + Guanine  (cytosol)
   Genes: seq:SZO_01620 or psf:PSE_3210

51. Atp R Mevalonate 5 Phosphotransferase
   2 Mevalonic acid + 9 ATP -> 9 5-phosphomevalonate + 9 ADP + 11 H+  (cytosol)
   Genes: sez:Sez_1084

52. L-serine:tRNASec ligase (AMP-forming), EC 6.1.1.11
   tRNA(Sec) + ATP + L-Serine <-> L-Seryl-tRNA(Sec) + 2 ADP + PPi + AMP  (cytosol)
   Genes: seq:SZO_15630

53. (Deoxyribonucleotide)n:5'-phospho-(deoxyribonucleotide)m ligase (AMP-forming, NMN-forming), EC 6.5.1.2
   DNA 5'-phosphate + NAD <-> DNA + AMP + Nicotinamide ribonucleotide  (cytosol)
   Genes: rum:CK1_05510 or sez:Sez_0784

54. (Deoxyribonucleotide)n:5'-phospho-(deoxyribonucleotide)m ligase (AMP-forming), EC 6.5.1.1
   DNA 5'-phosphate + ATP <-> PPi + AMP + DNA  (cytosol)
   Genes: mgos:DIU38_006105

55. Atp:L-Selenomethione S-Adenosyltransferase, EC 2.5.1.6
   Selenomethionine + H2O + ATP <-> Se-Adenosylselenomethionine + Phosphate + PPi + H+  (cytosol)
   Genes: sez:Sez_0680

56. Fructokinase, EC 2.7.1.1, 2.7.1.4
   ATP + D-Fructose <-> ADP + H+ + D-fructose-6-phosphate  (cytosol)
   Genes: seq:SZO_16130

57. L-lysine:[tRNA(Ile2)]-cytidine34 ligase (AMP-forming), EC 6.3.4.19
   [tRNA(Ile2)]-cytidine34 + ATP + L-Lysine <-> [tRNA(Ile2)]-lysidine34 + H2O + PPi + AMP  (cytosol)
   Genes: sez:Sez_0012

58. Cellulose Synthase (Udp-Forming), EC 2.4.1.12
   UDP-glucose <-> Cellulose + UDP  (cytosol)
   Genes: bgy:BGLY_4536 or aman:B6F84_01210

59. R06200, EC 3.2.1.4, 3.2.1.91
   H2O + 2 Cellulose <-> CELB  (cytosol)
   Genes: kcr:Kcr_1605

60. dTDPglucose 4-epimerase, EC 5.1.3.2
   dTDPglucose <-> dTDP-galactose  (cytosol)
   Genes: sez:Sez_1743 or seq:SZO_11110

61. Purine-Nucleoside:Phosphate Ribosyltransferase, EC 2.4.2.1
   Purine + Ribose 1-phosphate -> Nebularine + Phosphate  (cytosol)
   Genes: seq:SZO_08090

62. [enzyme]-S-sulfanylcysteine:tRNA-uridine sulfurtransferase(ATP-hydrolysing), EC 2.8.1.4
   tRNA uridine + C15812 + ATP <-> C15811 + tRNA containing s2U + PPi + AMP  (cytosol)
   Genes: sez:Sez_1931

63. tRNA uridine 5-carboxymethylaminomethyl modification
   Glycine + 5-Formyltetrahydrofolate + tRNA containing s2U + AH2 <-> tRNA containing cnm5s2U + H2O + Tetrahydrofolate + A  (cytosol)
   Genes: mbov:MBVG596_1024 or chh:A0O34_15885 or tav:G4V39_07830 or sequ:Q426_09595 or blau:DQQ01_00290 or bbay:A4V04_10485 or vbc:C5Q97_00575 or sezo:SeseC_01535 or dvn:HQ394_10075

64. 4-(phosphonooxy)threonine:NAD oxidoreductase, EC 1.1.1.262
   NAD + 4-(Phosphonooxy)-threonine -> NADH + CO2 + 3-Amino-2-oxopropyl phosphate  (cytosol)
   Genes: rhj:HZY79_12550

65. Reduced-Riboflavin:Nad+ Oxidoreductase, EC 1.5.1.30, 1.5.1.41
   NADH + 2 H+ + Riboflavin <-> Reduced riboflavin + NAD  (cytosol)
   Genes: lde:LDBND_1905

66. Fadh2:Nad+ Oxidoreductase, EC 1.5.1.37
   NADH + FAD + H+ <-> FADH2 + NAD  (cytosol)
   Genes: lde:LDBND_1905

67. Dolichyl-Diphosphooligosaccharide:Protein-L-Asparagine Oligopolysaccharidotransferase, EC 2.4.1.119, 2.4.99.18
   Protein asparagine + Oligosaccharide-PP-Dol <-> Glycoprotein with the oligosaccharide chain attached by N-glycosyl linkage to protein L-asparagine + Dolichyl diphosphate  (cytosol)
   Genes: nga:Ngar_c06000

68. Udp-N-Acetyl-D-Galactosamine:D-Glucuronyl-N-Acetyl-1,3-Beta-D-Galactosaminylproteoglycan Beta-1,4-N-Acetylgalactosaminyltransferase, EC 2.4.1.175
   D-Glucuronyl-N-acetyl-1,3-beta-D-galactosaminylproteoglycan + UDP-N-acetyl-D-galactosamine <-> N-Acetyl-beta-D-galactosaminyl-1,4-beta-D-glucuronyl-N-acetyl-1,3- beta-D-galactosaminylproteoglycan + UDP  (cytosol)
   Genes: this:HZT40_01845

69. glutathione-disulfide reductase, EC 1.8.1.7
   NADH + H+ + Oxidized glutathione <-> NAD + 2 GSH  (cytosol)
   Genes: llm:llmg_2331 or seu:SEQ_0994

70. 2-(S-Glutathionyl)acetyl chloride:glutathione R-transferase, EC 2.5.1.18
   GSH + 2-(S-Glutathionyl)acetyl chloride <-> 2-(S-Glutathionyl)acetyl glutathione  (cytosol)

71. 2-dehydro-L-idonate:NADP+ 5-oxidoreductase, EC 1.1.1.274
   2-Dehydro-D-galactonate + NADP <-> 2,5-diketo-D-gluconate + NADPH + H+  (cytosol)
   Genes: amin:AUMI_115050

72. ATP:N-acetyl-D-glucosamine 1-phosphotransferase, EC 2.7.1.162
   ATP + N-Acetyl-beta-D-glucosamine <-> 2-acetamido-2-deoxy-1-O-phosphonato-alpha-D-glucopyranose + ADP + H+  (cytosol)
   Genes: sgn:SGRA_0649 or cgrn:4412665_01849

73. Acylphosphatase, EC 3.6.1.7
   H2O + 1,3-Bisphospho-D-glycerate -> Phosphate + H+ + 3-Phosphoglycerate  (cytosol)
   Genes: sez:Sez_1653

74. Dihydrolipoamide Dehydrogenase, EC 1.8.1.4
   NAD + Dihydrolipoamide <-> NADH + H+ + Lipoamide  (cytosol)
   Genes: sequ:Q426_03025

75. PYRUVATEDECARB-RXN, EC 1.2.4.1
   Lipoamide + Pyruvate + H+ -> S-Acetyldihydrolipoamide + CO2  (cytosol)
   Genes: sez:Sez_1221 or sequ:Q426_03010 or seq:SZO_07390

76. 3-Methyl-2-Oxobutanoate:Lipoamide Oxidoreductase(Decarboxylating And Acceptor-2-Methylpropanoylating), EC 1.2.4.4
   H+ + 3-Methyl-2-oxobutanoate + Lipoamide -> S-(2-Methylpropionyl)-dihydrolipoamide + CO2  (cytosol)
   Genes: phm:PSMK_10410

77. 2-oxoisovalerate dehydrogenase, putative / 3-methyl-2-oxobutanoate dehydrogenase, putative / branched-chain alpha-keto acid dehydrogenase E1 alpha subunit, putative, EC 1.2.4.4
   2-Oxo-3-methylvalerate + H+ + Lipoamide <-> S-(2-Methylbutanoyl)-dihydrolipoamide + CO2  (cytosol)
   Genes: phm:PSMK_10410

78. 4-Methyl-2-Oxopentanoate:[Dihydrolipoyllysine-Residue (2-Methylpropanoyl)Transferase] Lipoyllysine 2-Oxidoreductase (Decarboxylating, Acceptor-2-Methylpropanoylating), EC 1.2.4.4
   4MOP + Lipoamide <-> S-(3-Methylbutanoyl)-dihydrolipoamide-E + CO2  (cytosol)
   Genes: phm:PSMK_10410

79. Cyanoglycoside glucohydrolase, EC 3.2.1.21
   Cyanoglycoside + H2O <-> Cyanohydrin + D-Glucose  (cytosol)
   Genes: noa:BKM31_32915

80. B-Galactosidase, EC 3.2.1.108, 3.2.1.23
   Galactose + D-Glucose -> LACT + H2O  (cytosol)
   Genes: vhl:BME96_15610 or sez:Sez_1496

81. acyl-CoA:malonyl-CoA C-acyltransferase (decarboxylating, oxoacyl-, EC 2.3.1.161
   Dihydromonacolin L -> 11 NADPH + S-Adenosyl-L-methionine + Acetyl-CoA + 10 H+ + 8 Malonyl-CoA  (cytosol)

82. S-adenosyl-L-methionine:rRNA (guanine-N2-)-methyltransferase, EC 2.1.1.171, 2.1.1.172, 2.1.1.173
   rRNA + S-Adenosyl-L-methionine <-> rRNA containing N2-methylguanine + S-Adenosyl-homocysteine  (cytosol)
   Genes: saca:FFV09_07745 or ahk:NCTC10172_00940 or mff:MFFC18_28560 or sanw:G7063_09870 or sezo:SeseC_00697 or sez:Sez_0932 or dsf:UWK_00711 or pmu:PM0304

83. S-Adenosyl-L-methionine:tRNA (guanine-N1-)-methyltransferase
   S-Adenosyl-L-methionine + tRNA guanine <-> tRNA containing N1-methylguanine + S-Adenosyl-homocysteine + H+  (cytosol)
   Genes: sez:Sez_1110

84. precorrin-6Y C5,15-methyltransferase (decarboxylating), EC 2.1.1.132
   Cobalt-precorrin 6B + 2 S-Adenosyl-L-methionine <-> Cobalt-precorrin 8 + CO2 + 2 S-Adenosyl-homocysteine + H+  (cytosol)
   Genes: mbn:Mboo_1230

85. Glycine/Sarcosine/Dimethylglycine N-Methyltransferase, EC 2.1.1.162
   3 S-Adenosyl-L-methionine + Glycine <-> 3 S-Adenosyl-homocysteine + 3 H+ + BET  (cytosol)

86. Acetyl-Coa Carboxylase (Biotin-Dependent), EC 6.4.1.2
   Carboxybiotin-carboxyl-carrier protein + Acetyl-CoA <-> Malonyl-CoA + Holo-[carboxylase]  (cytosol)
   Genes: sezo:SeseC_00486 or seu:SEQ_0488

87. biotin carboxylase, EC 6.3.4.14
   ATP + H2CO3 + Holo-[carboxylase] <-> ADP + Phosphate + H+ + Carboxybiotin-carboxyl-carrier protein  (cytosol)
   Genes: seq:SZO_15660

88. acetyl-CoA:phosphinothricin N-acetyltransferase, EC 2.3.1.183
   L-2-Amino-4-(hydroxymethylphosphinyl)butanoate + Acetyl-CoA <-> N-Acetylphinothricin + CoA + H+  (cytosol)
   Genes: sxi:SXIM_43020

89. fatty acid oxidation (octanoyl-CoA), peroxisomal
   3 H2O + 3 NAD + 3 O2 + 3 CoA + Octanoyl-CoA <-> 3 NADH + 4 Acetyl-CoA + 3 H2O2 + 3 H+  (cytosol)

90. rxn42256_c, EC 2.3.1.6
   CoA -> Choline + Acetyl-CoA  (cytosol)

91. choline oxidase, EC 1.1.3.17
   H2O + 2 O2 + Choline -> BET + 2 H2O2 + H+  (cytosol)

92. myristoyl-UDP-glucosyltransferase (monoglucosyl)
   UDP-glucose + 1,2-Diacyl-sn-glycerol ditetradecanoyl <-> Monoglucosyl-1,2 dimyristoylglycerol + UDP  (cytosol)

93. myristoyl-UDP-glucosyltransferase (diglucosyl)
   UDP-glucose + Monoglucosyl-1,2 dimyristoylglycerol <-> Diglucosyl-1,2 dimyristoylglycerol + UDP  (cytosol)

94. Lipid composition
   0.005 Phosphatidylglycerophosphate ditetradecanoyl + 0.005 Phosphatidylglycerophosphate dihexadecanoyl + 0.005 Phosphatidylglycerol dioctadecanoyl + 0.005 Diglucosyl-1,2 dipalmitoylglycerol + 0.005 Diglucosyl-1,2 dimyristoylglycerol + 0.005 Monoglucosyl-1,2 dipalmitoylglycerol + 0.005 Monoglucosyl-1,2 dimyristoylglycerol -> Lipid  (cytosol)

95. DNA replication
   dATP + 0.5 dCTP + TTP + 0.5 dGTP + 4 ATP + H2O -> DNA replication + 4 ADP + 4 Phosphate + PPi  (cytosol)

96. Teichoic acid biosynthesis
   N-Acetyl-beta-D-mannosaminyl-1,4-N-acetyl-D- glucosaminyldiphosphoundecaprenol + CDPglycerol -> Teichoic acid + CMP  (cytosol)

97. Gram positive cell wall biosynthesis
   1.5 generic peptidoglycan (mass) + 0.05 Teichoic acid -> Cell Wall polymer  (cytosol)

98. Methylenetetrahydrofolate Reductase 1 (Mthfr1), EC 1.5.1.20, 1.7.99.5
   5-10-Methylenetetrahydrofolate + FADH2 <-> FAD + 5-Methyltetrahydrofolate  (cytosol)

99. L-alanyl-gamma-D-glutamyl-meso-diaminopimelate hydrolase
   L-alanine-D-glutamate-meso-2,6-diaminoheptanedioate + H2O <-> L-alanine-D-glutamate + meso-2,6-Diaminopimelate  (cytosol)

100. UDP-N-acetylmuramoyl-L-alanyl-gamma-D-glutamyl-L-lysyl-D-alanyl-D-alanine carboxypeptidase
   H2O + UDPMurAc(oyl-L-Ala-D-gamma-Glu-L-Lys-D-Ala-D-Ala) <-> UDP-N-acetylmuramoyl-L-alanyl-D-glutamyl-L-lysyl-D-alanine + D-Alanine  (cytosol)

101. Udp-N-Acetylmuramoyl-L-Alanyl-Gamma-D-Glutamyl-L-Lysyl-D-Alanyl-D-Alanine Carboxypeptidase, EC 3.4.17.8
   H2O + UDP-N-acetylmuramoyl-L-alanyl-D-glutamyl-L-lysyl-D-alanyl-D-alanine <-> UDP-N-acetylmuramoyl-L-alanyl-D-glutamyl-L-lysyl-D-alanine + D-Alanine  (cytosol)

102. Aminotransferase
   L-Tryptophan + 4-methylthio 2-oxobutyrate -> L-Methionine + p-hydroxyphenylpyruvate  (cytosol)

103. Phosphatidylglycerol synthase (n-C16:0), EC 2.7.8.5
   CDP-1,2-dihexadecanoylglycerol + Glycerol-3-phosphate <-> Phosphatidylglycerophosphate dihexadecanoyl + CMP  (cytosol)

104. carboxymycobactin-synthesis
   Octanoyl-CoA + ATP + 2 NADP + 3 O2 + 2 L-Lysine + L-Serine + SALC + (R)-3-Hydroxybutanoate <-> carboxymycobactin-T--R8-carbon--final-carbon-is-carboxyl-group + 5 H2O + 2 NADPH + ADP + Phosphate + CoA + CO2 + 4 H+  (cytosol)

105. carboxymycobactin-Fe3-unloading
   iron-III--chelated-carboxymycobactin-T--R8-carbon--final-carbon-is-carboxyl-group <-> carboxymycobactin-T--R8-carbon--final-carbon-is-carboxyl-group + fe3  (cytosol)

106. Minor Teichoic Acid Synthesis (N=30)
   30 H2O + 30 UDP-glucose + 30 UDP-N-acetyl-D-galactosamine <-> tcam + 30 UDP + 60 H+ + 30 UMP  (cytosol)

107. TECA4S
   H2O + 30 UDP-glucose + 30 UDP-N-acetyl-D-galactosamine <-> 30 UDP + 30 H+ + 30 UMP + tcam  (cytosol)

108. rxn44864_c
   L-Tyrosine <-> Phenol + Dehydroalanine  (cytosol)

109. UDP-N-acetylmuramate:L-alanyl-gamma-D-glutamyl-meso-diaminopimelate ligase
   ATP + UDP-MurNAc + L-alanine-D-glutamate-meso-2,6-diaminoheptanedioate <-> ADP + Phosphate + H+ + UDP-N-acetylmuramoyl-L-alanyl-D-gamma-glutamyl-meso-2-6-diaminopimelate  (cytosol)

110. Peptidoglycan synthesis
   Undecaprenyl-diphospho-N-acetylmuramoyl-(N-acetylglucosamine)-L-alanyl-gamma-D-glutamyl-L-lysyl-D-alanyl-D-alanine + Undecaprenyl-diphospho-N-acetylmuramoyl--N-acetylglucosamine-L-ala-D-glu-meso-2-6-diaminopimeloyl-D-ala-D-ala + 4 ATP + H2O -> generic peptidoglycan (mass) + Bactoprenyl diphosphate + 0.5 D-Alanine + 4 ADP + 4 Phosphate  (cytosol)

111. RNA transcription
   0.5 CTP + 0.5 UTP + 2 ATP + 0.5 GTP + H2O -> RNA transcription + 2 ADP + 2 Phosphate + PPi  (cytosol)

112. Pyridoxal 5'-Phosphate Synthase (Glutamine Hydrolyzing), EC 4.3.3.6
   NH3 + ribose-5-phosphate + Glyceraldehyde3-phosphate -> 4 H2O + Phosphate + Pyridoxal phosphate + H+  (cytosol)

113. CDP diacylglycerol inositon 3-phosphatidyltransferase
   L-Inositol + CDP-1,2-dihexadecanoylglycerol <-> CMP + H+ + 1-Phosphatidyl-myo-inositol  (cytosol)

114. phospholipase C
   H2O + 1-Phosphatidyl-myo-inositol <-> H+ + Inositol 1-phosphate + 1,2-Diacyl-sn-glycerol dihexadecanoyl  (cytosol)

115. palmitoyl-UDP-glucosyltransferase (monoglucosyl)
   1,2-Diacyl-sn-glycerol dihexadecanoyl + UDP-glucose <-> Monoglucosyl-1,2 dipalmitoylglycerol + UDP  (cytosol)

116. palmitoyl-UDP-glucosyltransferase (diglucosyl)
   UDP-glucose + Monoglucosyl-1,2 dipalmitoylglycerol <-> Diglucosyl-1,2 dipalmitoylglycerol + UDP  (cytosol)

117. Flavastacin, EC 3.4.24.-, 3.4.24.76
   H2O + General-Protein-Substrates <-> 2 Peptides  (cytosol)

118. RXN0-3261, EC 3.4.11.-
   General-Protein-Substrates <-> L-Arginine + Peptides  (cytosol)

119. Phosphatidylglycerol synthase (n-C14:0), EC 2.7.8.5
   Glycerol-3-phosphate + CDP-1,2-ditetradecanoylglycerol <-> CMP + Phosphatidylglycerophosphate ditetradecanoyl  (cytosol)

120. rxn41598_c, EC 1.18.6.2
   N2 + 12 Reduced-ferredoxins + 40 H2O + 40 ATP <-> 3 H2 + 12 Oxidized-ferredoxins + 40 ADP + 40 Phosphate + 2 NH3 + 26 H+  (cytosol)

121. Nitrite:Nitrite Oxidoreductase, EC 1.7.6.1
   3 Nitrite <-> H2O + H+ + Nitrate + 2 NO  (cytosol)

122. Nitric Oxide,Nad(P)H:Oxygen Oxidoreductase, EC 1.14.12.17
   NADH-P-OR-NOP + 2 O2 + 2 NO <-> 2 Nitrate + NAD(P)+ + H+  (cytosol)

123. cardiolipin synthase (periplasmic, n-C18:0)
   2 Phosphatidylglycerol dioctadecanoyl <-> cardiolipin tetraoctadecanoyl + Glycerol  (cytosol)

124. cardiolipin hydrolase (periplasm, n-C18:0)
   cardiolipin tetraoctadecanoyl + H2O <-> 1,2-dioctadecanoyl-sn-glycerol 3-phosphate + Phosphatidylglycerol dioctadecanoyl  (cytosol)

125. Phospholipase A2 (phosphatidate, n-C18:0) (periplasm), EC 3.1.1.4
   1,2-dioctadecanoyl-sn-glycerol 3-phosphate + H2O <-> ocdca + 2 H+ + 1-octadecanoyl-sn-glycerol 3-phosphate  (cytosol)

Genes: taci:TDSAC_1224, jda:BW727_100661, seq:SZO_08740, ecl:EcolC_3180, tcb:TCARB_0721, sequ:Q426_05220, mthr:MSTHT_0740, hebr:AEBR_0662, mac:MA_2445, mpy:Mpsy_1340, asoc:CB4_03438, fgg:FSB75_09435, seq:SZO_01710, std:SPPN_10495, rpe:RPE_1761, dvn:HQ394_03370, fer:FNB15_04195, gur:Gura_3828, bvl:BF3285c1_0489, ckl:CKL_1433, clz:BIU88_05175, kst:KSMBR1_2007, seq:SZO_12070, dal:Dalk_2742, sez:Sez_1506, seq:SZO_06840, absi:A9CBEGH2_20050, sezo:SeseC_01767, seu:SEQ_1341, seq:SZO_00230, rpc:RPC_0660, ble:BleG1_0799, seq:SZO_05500, mbov:MBVG596_1024, chh:A0O34_15885, tav:G4V39_07830, sequ:Q426_09595, blau:DQQ01_00290, bbay:A4V04_10485, vbc:C5Q97_00575, sezo:SeseC_01535, dvn:HQ394_10075, sezo:SeseC_00486, seu:SEQ_0488, vei:Veis_0353, lagg:B0E33_10030, seu:SEQ_1347, seq:SZO_01620, psf:PSE_3210, sez:Sez_1084, seq:SZO_15630, saca:FFV09_07745, ahk:NCTC10172_00940, mff:MFFC18_28560, sanw:G7063_09870, sezo:SeseC_00697, sez:Sez_0932, dsf:UWK_00711, pmu:PM0304, rum:CK1_05510, sez:Sez_0784, cfm:BJL90_04050, sez:Sez_0680, aoe:Clos_2439, ssa:SSA_0257, baco:OXB_0356, ess:ATZ33_17515, bhan:CGC63_04110, cdj:BFC22_03470, seq:SZO_16130, sez:Sez_1221, sequ:Q426_03010, seq:SZO_07390, sez:Sez_0012, bgy:BGLY_4536, aman:B6F84_01210, sez:Sez_1110, sez:Sez_1743, seq:SZO_11110, sezo:SeseC_02326, seq:SZO_07000, ag:AAA22233, seq:SZO_05490, kcr:Kcr_1605, seq:SZO_08090, mgy:MGMSRv2__0393, sezo:SeseC_02074, sezo:SeseC_01057, sez:Sez_1931, rhj:HZY79_12550, sequ:Q426_06070, lde:LDBND_1905, vhl:BME96_15610, sez:Sez_1496, nga:Ngar_c06000, tur:AT726_07565, this:HZT40_01845, phm:PSMK_10410, llm:llmg_2331, seu:SEQ_0994, sequ:Q426_04225, seu:SEQ_1199, seq:SZO_09760, amin:AUMI_115050, mbn:Mboo_1230, sgn:SGRA_0649, cgrn:4412665_01849, seq:SZO_15660, seu:SEQ_1211, sez:Sez_1653, mgos:DIU38_006105, sequ:Q426_03025, noa:BKM31_32915, sxi:SXIM_43020